NAD metabolism in Helicobacter pylori HP250ASii
Subsystem of AGORA2 Helicobacter pylori HP250ASii, a genome-scale metabolic model of Helicobacter pylori HP250ASii, version 2.01. It holds 16 reactions and 12 genes.
Reactions are grouped by the subsystem they have in other AGORA2 strains.

1. NAD diphosphatase, EC 3.6.1.22, 3.6.1.9
   Water + Nicotinamide adenine dinucleotide -> AMP + 2 proton + NMN  (cytoplasm)
   Genes: WP_025448408.1

2. nicotinamide-nucleotide adenylyltransferase, EC 2.7.7.1, 2.7.7.18
   ATP + proton + NMN -> Nicotinamide adenine dinucleotide + Diphosphate  (cytoplasm)
   Genes: HMPREF1442_RS03020

3. NMN phosphatase, EC 3.1.3.2
   ADP + proton + NMN -> ATP + N-Ribosylnicotinamide  (cytoplasm)
   Genes: HMPREF1442_RS04015 or WP_049913471.1

4. Purine-Nucleoside Phosphorylase, EC 2.4.2.-, 2.4.2.1
   hydrogenphosphate + N-Ribosylnicotinamide <-> proton + Nicotinamide + alpha-D-Ribose 1-phosphate  (cytoplasm)
   Genes: HMPREF1442_RS09080 or WP_001949649.1

5. nicotinamidase, EC 3.5.1.19
   Water + Nicotinamide -> Nicotinate + Ammonium  (cytoplasm)

6. NAPRTase, EC 2.4.2.11
   proton + Nicotinate + 5-Phospho-alpha-D-ribose 1-diphosphate -> Nicotinate D-ribonucleotide + Diphosphate  (cytoplasm)

7. Nicotinate-Nucleotide Adenylyltransferase, EC 2.7.7.1, 2.7.7.18
   ATP + proton + Nicotinate D-ribonucleotide -> Deamino-NAD+ + Diphosphate  (cytoplasm)
   Genes: 1159070.3.617_4.peg

8. NAD synthase (nh3), EC 6.3.1.5, 6.3.5.1
   ATP + Deamino-NAD+ + Ammonium -> AMP + proton + Nicotinamide adenine dinucleotide + Diphosphate  (cytoplasm)
   Genes: 1159070.3.801.peg

9. Deamino-NAD+ Nucleotidohydrolase, EC 3.6.1.9
   Deamino-NAD+ + Water <-> AMP + 2 proton + Nicotinate D-ribonucleotide  (cytoplasm)
   Genes: WP_025448408.1

10. Nicotinate-nucleotide dimethylbenzimidazole phosphoribosyltransferase, EC 2.4.2.21
   5,6-Dimethylbenzimidazole + Nicotinate D-ribonucleotide -> N1-(5-Phospho-alpha-D-ribosyl)-5,6-dimethylbenzimidazole + proton + Nicotinate  (cytoplasm)

11. nucleotide phosphatase, EC 2.4.2.1
   proton + Nicotinate + alpha-D-Ribose 1-phosphate <-> Nicotinate D-ribonucleoside + hydrogenphosphate  (cytoplasm)
   Genes: HMPREF1442_RS09080 or WP_001949649.1

12. Nicotinate D-Ribonucleotide Phosphohydrolase, EC 3.1.3.-, 3.1.3.5
   Water + Nicotinate D-ribonucleotide -> Nicotinate D-ribonucleoside + hydrogenphosphate  (cytoplasm)
   Genes: WP_001950188.1

13. NAD Kinase, EC 2.7.1.23
   ATP + Nicotinamide adenine dinucleotide -> ADP + proton + Nicotinamide adenine dinucleotide phosphate  (cytoplasm)
   Genes: HMPREF1442_RS05565

14. NAD kinase (dTTP), EC 2.7.1.23
   dTTP + Nicotinamide adenine dinucleotide -> dTDP + proton + Nicotinamide adenine dinucleotide phosphate  (cytoplasm)
   Genes: HMPREF1442_RS05565

15. quinolinate synthase, EC 4.1.99.-
   Dihydroxyacetone phosphate + Iminoaspartate -> 2 Water + hydrogenphosphate + quinolinate(2-)  (cytoplasm)
   Genes: 1159070.3.416.peg

16. Nicotinate-Nucleotide Diphosphorylase (Carboxylating), EC 2.4.2.19
   2 proton + 5-Phospho-alpha-D-ribose 1-diphosphate + quinolinate(2-) -> Carbon dioxide + Nicotinate D-ribonucleotide + Diphosphate  (cytoplasm)
   Genes: 1159070.3.415.peg

Genes: WP_025448408.1, HMPREF1442_RS05565, 1159070.3.801.peg, HMPREF1442_RS03020, HMPREF1442_RS04015, WP_049913471.1, 1159070.3.617_4.peg, 1159070.3.415.peg, HMPREF1442_RS09080, WP_001949649.1, WP_001950188.1, 1159070.3.416.peg